One subsystem of Model Exported from COBRA Toolbox (emilpaulitz/PCM), a genome-scale metabolic model of Arabidopsis thaliana: 8 reactions and 9 genes.

- alpha-D-Glucose 6-phosphate <-> 2 H+, proton + beta-D-glucose 6-phosphate in the chloroplast. alpha-D-Glucose 6-phosphate ketol-isomerase (EC 5.3.1.9, 5.1.3.15), encoded by Lj0g3v0299609.1.
- ThPP, Thiamine pyrophosphate + 2 H+, proton + Xylulose 5-phosphate <-> Glyceraldehyde 3-phosphate + alpha,beta-Dihydroxyethyl-TPP in the chloroplast. D-xylulose-5-phosphate:thiamin diphosphate glycolaldehydetransferase; (EC 2.2.1.1), encoded by Lj3g3v2737470.1 or Lj5g3v2292500.1.
- 2 H+, proton + Glyceraldehyde 3-phosphate + Sedoheptulose 7-phosphate <-> D-Fructose 6-phosphate + Erythrose 4-phosphate in the chloroplast. sedoheptulose-7-phosphate:D-glyceraldehyde-3-phosphate glyceronetransferase (EC 2.2.1.2), encoded by Lj1g3v3329130.2.
- alpha-D-Glucose 6-phosphate <-> D-Fructose 6-phosphate in the chloroplast. alpha-D-Glucose 6-phosphate ketol-isomerase (EC 5.3.1.9), encoded by Lj0g3v0299609.1 or Lj1g3v1582530.1.
- ThPP, Thiamine pyrophosphate + 2 H+, proton + Sedoheptulose 7-phosphate <-> D-Ribose 5-phosphate + alpha,beta-Dihydroxyethyl-TPP in the chloroplast. D-sedoheptulose-7-phosphate:thiamin diphosphate glycolaldehydetransferase (EC 2.2.1.1), encoded by Lj3g3v2737470.1 or Lj5g3v2292500.1.
- D-Ribose 5-phosphate <-> Ribulose 5-phosphate in the chloroplast. D-ribose-5-phosphate aldose-ketose-isomerase (EC 5.3.1.6), no gene assigned.
- Ribulose 5-phosphate <-> Xylulose 5-phosphate in the chloroplast. D-Ribulose-5-phosphate 3-epimerase (EC 5.1.3.1), encoded by Lj4g3v1658720.1.
- Nicotinamide adenine dinucleotide phosphate + beta-D-glucose 6-phosphate -> Nicotinamide adenine dinucleotide phosphate - reduced + H+, proton + Glucono-delta-lactone-6-phosphate in the chloroplast. beta-D-glucose-6-phosphate:NADP+ 1-oxoreductase (EC 1.1.1.49), encoded by Lj1g3v3182280.1 or Lj1g3v4790930.1 or Lj3g3v2320690.1.

Genes: Lj4g3v1658720.1, Lj1g3v3182280.1, Lj1g3v4790930.1, Lj3g3v2320690.1, Lj0g3v0299609.1, Lj1g3v1582530.1, Lj3g3v2737470.1, Lj5g3v2292500.1, Lj1g3v3329130.2

Subsystem: Oxidative phosphate pentose cycle